Exchange and demand reactions in Campylobacter jejuni
Subsystem of 2572075.3 (emmamglass/Bacterial_Pathogens_GENRE_Database), a genome-scale metabolic model of Campylobacter jejuni. It holds 43 reactions.

Boundary reactions, extracellular, both ways: Phosphatidylethanolamine; Dethiobiotin; Cl-; Squalene 2,3-oxide; Ca2+; TPP; Na+; Glycerophosphoglycerol; Co3+; K+; Mn2+; Fe(III)dicitrate; L-Histidine; Mg; H2O; H+; Sulfite; mql7; Phosphate; L-Alanine; L-Arginine; L-Asparagine; L-Aspartate; L-Cysteine; L-Glutamine; L-Glutamate; Glycine; L-Isoleucine; L-Leucine; L-Lysine; L-Methionine; L-Phenylalanine; L-Proline; L-Serine; L-Threonine; L-Tryptophan; L-Tyrosine; L-Valine; D-Glucose; Co2+; Fe2+; O2.

Boundary reactions, cytosol, leaves the system: Biomass.